HeriocheirGB1 (maureencarey/paradigm): genome-scale metabolic model of an organism or community that the file does not name
File gf_no_ortho_HeriocheirGB1.xml in the GitHub repository maureencarey/paradigm.

The model has 826 reactions, 821 metabolites and 109 genes. Metabolites by compartment: cytoplasm 625, extracellular 121, periplasm 41, cytosol 25, mitochondrion 5, golgi apparatus 3, chloroplast 1.
The model file names no subsystems; reactions are grouped by the subsystem or pathway that their identifiers have in BiGG, VMH, KEGG or MetaCyc, so a group may be only a fragment of its pathway.

Subsystems (reactions, genes):
- Exchange and demand reactions: 151, 0
- Transport, extracellular: 64, 3
- Glycerophospholipid metabolism: 59, 5
- Transport: 54, 10
- Cell Envelope Biosynthesis: 52, 5
- Transport, Inner Membrane: 46, 8
- Phosphoglycerolipid metabolism: 37, 0
- Nucleotide Salvage Pathway: 21, 9
- Cofactor and Prosthetic Group Biosynthesis: 21, 12
- Glycerolipid metabolism: 21, 2
- tRNA charging: 20, 23
- Reactions with no subsystem: 20, 0
- Lipopolysaccharide Biosynthesis / Recycling: 15, 3
- Fatty acid biosynthesis: 14, 0
- Peptide metabolism: 12, 0
- Inositol phosphate metabolism: 12, 0
- Alternate Carbon Metabolism: 11, 4
- Glycolysis / Gluconeogenesis: 9, 2
- Starch and sucrose metabolism: 9, 0
- Oxidative Phosphorylation: 8, 8
- Phospholipid Biosynthesis: 8, 6
- Fatty acid activation: 6, 1
- Glycine and Serine Metabolism: 6, 2
- Fatty Acid Metabolism: 5, 1
- Membrane Lipid Metabolism: 5, 0
- Lipid & Cell Wall Metabolism: 4, 3
- Cysteine Metabolism: 4, 6
- Energy Metabolism: 4, 0
- R Group Synthesis: 4, 0
- Fatty acid biosynthesis: Long chain omega-3 synthesis: 4, 0
- PHAs Metabolism: 4, 0
- Glutathione metabolism: 3, 1
- Purine metabolism: 3, 1
- Folate biosynthesis: 3, 1
- Glycine, serine and threonine metabolism: 3, 3
- Histidine metabolism: 3, 0
- Valine, leucine, and isoleucine metabolism: 3, 0
- Expanded Glycerophospholipid metabolism: 3, 0
- Triacylglycerol biosynthesis: 3, 0
- Folate Metabolism: 3, 0
- Expanded Phospholipid metabolism: 3, 0
- Triacylglycerol Synthesis: 3, 0
- Alanine and Aspartate Metabolism: 3, 0
- Biomass and maintenance functions: 2, 4
- Nitrogen metabolism: 2, 1
- Nucleotides: 2, 2
- Pentose phosphate pathway: 2, 1
- Methionine Metabolism: 2, 1
- Fructose and mannose metabolism: 2, 1
- Sphingolipid metabolism: 2, 2
- One carbon pool by folate: 2, 1
- Arginine and proline metabolism: 2, 3
- Anaplerotic Reactions: 2, 1
- Fatty acid synthesis: 2, 0
- Amino acids and related molecules: 2, 0
- Glycoprotein Metabolism: 2, 1
- Murein Recycling: 2, 1
- Fatty acid oxidation: 2, 0
- Membrane bioenergetics: 2, 0
- Taurine and hypotaurine metabolism: 2, 0
- Valine, leucine and isoleucine biosynthesis: 2, 0
- Triacylglycerol degradation: 2, 0
- CoA Catabolism: 2, 0
- Vitamin B6 metabolism: 2, 0
- Aminosugars metabolism: 1, 1
- Glutamate metabolism: 1, 1
- ATP-driven transport: 1, 1
- Lipids: 1, 1
- ROS Detoxification: 1, 1
- Cofactor and Prosthetic Group Metabolism: 1, 1
- Riboflavin metabolism: 1, 1
- Cholesterol metabolism: 1, 1
- tRNA Metabolism: 1, 1
- Threonine and Lysine Metabolism: 1, 1
- Methylglyoxal Metabolism: 1, 1
- Phospholipid Metabolism: 1, 1
- Polyprenyl Metabolism: 1, 1
- Quinone Biosynthesis: 1, 1
- Purine and Pyrimidine Biosynthesis: 1, 1
- Translation: 1, 1
- Central Metabolism: 1, 1
- Alternate Carbon, Butanediol Metabolism: 1, 1
- Selenoamino acid metabolism: 1, 0
- Pyruvate metabolism;Glyoxylate metabolism: 1, 0
- Fatty Acid Degradation: 1, 0
- Inorganic Ion Transport and Metabolism: 1, 1
- Porphyrin and chlorophyll metabolism: 1, 1
- Intracellular demand: 1, 0
- Amino acid metabolism: Alanine, Aspartate and Glutamate metabolism: 1, 0
- Glucan Metabolism: 1, 0
- Phosphate and sulfur: 1, 0
- Pyrimidine metabolism: 1, 0
- Galactolipids metabolism: 1, 0
- PHOSPHATIDYLINOSITOL PHOSPHATE METABOLISM: 1, 0
- Sulfur metabolism: 1, 0
- PHB byosynthesis: 1, 0
- Pyridoxine Metabolism: 1, 0
- Glyoxylate and dicarboxylate metabolism: 1, 0
- Glycogen and sucrose metabolism: 1, 0
- Transport, nucleus: 1, 0
- Glyoxylate Metabolism: 1, 0
- Vitamins and Cofactor Biosynthesis: 1, 0

Biomass reaction generic_biomass: 0.1364 L-Alanine [cytoplasm] + 0.1349 L-Arginine [cytoplasm] + 0.6245 L-Asparagine [cytoplasm] + 0.2994 L-Aspartate [cytoplasm] + 60.01 ATP [cytoplasm] + 0.0674 L-Cysteine [cytoplasm] + 0.1353 L-Glutamine [cytoplasm] + 0.3505 L-Glutamate [cytoplasm] + 0.1827 Glycine [cytoplasm] + 0.1063 L-Histidine [cytoplasm] + 0.3566 L-Isoleucine [cytoplasm] + 0.3405 L-Leucine [cytoplasm] + 0.5124 L-Lysine [cytoplasm] + 0.1019 L-Methionine [cytoplasm] + 0.1823 L-Phenylalanine [cytoplasm] + 0.1085 L-Proline [cytoplasm] + 0.3055 L-Serine [cytoplasm] + 0.2045 L-Threonine [cytoplasm] + 0.02095 L-Tryptophan [cytoplasm] + 0.1379 L-Tyrosine [cytoplasm] + 0.203 L-Valine [cytoplasm] => 59.81 ADP [cytoplasm] + biomass [cytosol] + 59.81 H+ [cytoplasm] + 59.806 Phosphate [cytoplasm]

Biomass reaction protein aggregate reaction for biomass: 0.1364 L-Alanyl-tRNA(Ala) [cytoplasm] + 0.1349 L-Arginyl-tRNA(Arg) [cytoplasm] + 0.6245 L-Asparaginyl-tRNA(Asn) [cytoplasm] + 0.2994 L-Aspartyl-tRNA(Asp) [cytoplasm] + 0.0674 L-Cysteinyl-tRNA(Cys) [cytoplasm] + 0.1 N Formylmethionyl tRNA [cytosol] + 0.1353 L-Glutaminyl-tRNA(Gln) [cytoplasm] + 0.3505 L-Glutamyl-tRNA(Glu) [cytoplasm] + 0.1827 Glycyl-tRNA(Gly) [cytoplasm] + 0.1063 L-Histidyl-tRNA(His) [cytoplasm] + 0.3566 L-Isoleucyl-tRNA(Ile) [cytoplasm] + 0.3405 L-Leucyl-tRNA(Leu) [cytoplasm] + 0.5124 L-Lysine-tRNA (Lys) [cytoplasm] + 0.1019 L-Methionyl-tRNA (Met) [cytoplasm] + 0.1823 L-Phenylalanyl-tRNA(Phe) [cytoplasm] + 0.1085 L-Prolyl-tRNA(Pro) [cytoplasm] + 0.3055 L-Seryl-tRNA(Ser) [cytoplasm] + 0.2045 L-Threonyl-tRNA(Thr) [cytoplasm] + 0.02095 L-Tryptophanyl-tRNA(Trp) [cytoplasm] + 0.1379 L-Tyrosyl-tRNA(Tyr) [cytoplasm] + 0.203 L-Valyl-tRNA(Val) [cytoplasm] => protein [cytosol]